ModelinRefCondition_mppp9om (SystemsBioinformatics/cbmpy): Lipopolysaccharide Biosynthesis / Recycling
Organism: an organism or community that the file does not name
5 reactions.
The model file names no subsystems; reactions are grouped by the subsystem or pathway that their identifiers have in BiGG, VMH, KEGG or MetaCyc, so a group may be only a fragment of its pathway.

1. UDP-N-acetylglucosamine acyltransferase (UAGAAT), EC 2.3.1.129
   (R)-3-Hydroxytetradecanoyl-[acyl-carrier protein] + UDP-N-acetyl-D-glucosamine <=> acyl carrier protein + UDP-3-O-(3-hydroxytetradecanoyl)-N-acetylglucosamine  (cytosol)

2. UDP-3-O-acetylglucosamine deacetylase (UHGADA), EC 3.5.1.108
   H2O + UDP-3-O-(3-hydroxytetradecanoyl)-N-acetylglucosamine => Acetate + UDP-3-O-(3-hydroxytetradecanoyl)-D-glucosamine  (cytosol)

3. UDP-3-O-(3-hydroxymyristoyl)glucosamine acyltransferase (U23GAAT), EC 2.3.1.191
   (R)-3-Hydroxytetradecanoyl-[acyl-carrier protein] + UDP-3-O-(3-hydroxytetradecanoyl)-D-glucosamine => H+ + acyl carrier protein + UDP-2,3-bis(3-hydroxytetradecanoyl)glucosamine  (cytosol)

4. UDP-sugar hydrolase (USHD), EC 3.6.1.54
   H2O + UDP-2,3-bis(3-hydroxytetradecanoyl)glucosamine => 2 H+ + 2,3-Bis(3-hydroxytetradecanoyl)-beta-D-glucosaminyl 1-phosphate + UMP  (cytosol)

5. Lipid A disaccaride synthase (LPADSS), EC 2.4.1.182
   2,3-Bis(3-hydroxytetradecanoyl)-beta-D-glucosaminyl 1-phosphate + UDP-2,3-bis(3-hydroxytetradecanoyl)glucosamine => H+ + UDP + Lipid A Disaccharide  (cytosol)